One subsystem of 161899.3 (emmamglass/ProbioticsAndWomensHealth), a genome-scale metabolic model of Corynebacterium singulare: 8 reactions and 10 genes.
The model file names no subsystems; reactions are grouped by the subsystem or pathway that their identifiers have in BiGG, VMH, KEGG or MetaCyc, so a group may be only a fragment of its pathway.
Gene identifiers with a prefix, such as csx:CSING_09095, appear to be sequence matches in KEGG and can belong to other species.

reaction | equation | compartment | EC | gene rule | PMID
Udp-N-Acetylmuramoyl-L-Alanyl-D-Glutamyl-L-Lysine:Alanyl-D-Alanine Ligase (Adp-Forming) | UDP-N-acetylmuramoyl-L-alanyl-D-glutamyl-L-lysine + ATP + Ala-Ala ⇌ UDP-N-acetylmuramoyl-L-alanyl-D-glutamyl-L-lysyl-D-alanyl-D-alanine + ADP + Phosphate + H+ | cytosol | 6.3.2.10 | csx:CSING_09095 or hmo:HM1_1592 or slac:SKTS_14590 | -
Undecaprenyl-diphosphate phosphohydrolase | Bactoprenyl diphosphate + H2O → Undecaprenylphosphate + Phosphate + 2 H+ | cytosol | 3.6.1.27 | csx:CSING_06310 or mars:A8C75_20205 or csx:CSING_06885 or psed:DM292_00360 | -
Udpmurac(Oyl-L-Ala-D-Gamma-Glu-L-Lys-D-Ala-D-Ala):Undecaprenyl-Phosphate Phospho-N-Acetylmuramoyl-Pentapeptide-Transferase | UDPMurAc(oyl-L-Ala-D-gamma-Glu-L-Lys-D-Ala-D-Ala) + Undecaprenylphosphate ⇌ MurAc(oyl-L-Ala-D-gamma-Glu-L-Lys-D-Ala-D-Ala)-diphospho- undecaprenol + UMP | cytosol | 2.7.8.13 | csx:CSING_09090 | -
Udp-N-Acetylmuramoyl-L-Alanyl-Gamma-D-Glutamyl-Meso-2,6-Diaminopimeloyl-D-Alanyl-D-Alanine:Undecaprenyl-Phosphate Phospho-N-Acetylmuramoyl-Pentapeptide-Transferase | Undecaprenylphosphate + UDP-N-acetylmuramoyl-L-alanyl-D-glutamyl-6-carboxy-L-lysyl-D-alanyl- D-alanine ⇌ UMP + Undecaprenyl-diphospho-N-acetylmuramoyl-L-alanyl-D-glutamyl-meso-2-6-diaminopimeloyl-D-alanyl-D-alanine | cytosol | 2.7.8.13 | csx:CSING_09090 | -
Udp-N-Acetyl-D-Glucosamine:Undecaprenyl-Diphospho-N-Acetylmuramoyl-L-Alanyl-Gamma-D-Glutamyl-Meso-2,6-Diaminopimeloyl-D-Alanyl-D-Alanine 4-Beta-N-Acetylglucosaminlytransferase | Undecaprenyl-diphospho-N-acetylmuramoyl-L-alanyl-D-glutamyl-meso-2-6-diaminopimeloyl-D-alanyl-D-alanine + UDP-N-acetylglucosamine ⇌ Undecaprenyl-diphospho-N-acetylmuramoyl--N-acetylglucosamine-L-ala-D-glu-meso-2-6-diaminopimeloyl-D-ala-D-ala + UDP | cytosol | 2.4.1.227 | csx:CSING_09075 or lxy:O159_16300 | -
Udp-N-Acetyl-D-Glucosamine:N-Acetyl-Alpha-D-Muramyl(Oyl-L-Ala-Gamma-D-Glu-L-Lys-D-Ala-D-Ala)-Diphosphoundecaprenol 4-Beta-N-Acetylglucosaminlytransferase | MurAc(oyl-L-Ala-D-gamma-Glu-L-Lys-D-Ala-D-Ala)-diphospho- undecaprenol + UDP-N-acetylglucosamine ⇌ Undecaprenyl-diphospho-N-acetylmuramoyl-(N-acetylglucosamine)-L-alanyl-gamma-D-glutamyl-L-lysyl-D-alanyl-D-alanine + UDP | cytosol | 2.4.1.227 | csx:CSING_09075 or lxy:O159_16300 | -
UDP-N-acetylmuramoyl-L-alanyl-D-glutamate:L-lysine ligase | ATP + L-Lysine + UDP-N-acetylmuramoyl-L-alanyl-D-glutamate → UDP-N-acetylmuramoyl-L-alanyl-gamma-D-glutamyl-L-lysine + ADP + Phosphate + H+ | cytosol | 6.3.2.7 | - | -
UDP-N-acetylmuramoyl-L-alanyl-D-glutamyl-L-lysine:alanyl-D-alanine | UDP-N-acetylmuramoyl-L-alanyl-gamma-D-glutamyl-L-lysine + ATP + Ala-Ala → UDPMurAc(oyl-L-Ala-D-gamma-Glu-L-Lys-D-Ala-D-Ala) + ADP + Phosphate + H+ | cytosol | 6.3.2.10 | - | -

Subsystem: Peptidoglycan biosynthesis